One subsystem of AGORA2 Escherichia coli PA3, a genome-scale metabolic model of Escherichia coli PA3, version 2.01: 8 reactions and 7 genes.

1. (S)-3-Hydroxybutanoyl-coa[c] 3-epimerase, EC 5.1.2.3
   (S)-3-hydroxybutanoyl-CoA(4-) ⇌ (R)-3-hydroxybutanoyl-CoA(4-)  (cytosol)
   Genes: ECPA3_RS10495 or ECPA3_RS02870

2. Acetyl-CoA:acetoacetyl-CoA transferase, reversible, EC 2.8.3.8
   Acetoacetyl-CoA + Acetate ⇌ Acetoacetate + Acetyl-CoA  (cytosol)
   Genes: ECPA3_RS14870 and ECPA3_RS14870

3. Acetyl-CoA:butyrate-CoA transferase, reversible, EC 2.8.3.8
   Acetate + Butanoyl-CoA ⇌ Acetyl-CoA + Butyrate  (cytosol)
   Genes: ECPA3_RS14870 and ECPA3_RS14870

4. glutaryl-CoA dehydrogenase, EC 1.3.8.6
   FAD + glutaryl-CoA(5-) + H+ → crotonoyl-CoA(4-) + CO2 + FADH2  (cytosol)

5. acyl-CoA dehydrogenase (butanoyl-CoA), EC 1.3.8.1
   crotonoyl-CoA(4-) + H+ + NADH ⇌ Butanoyl-CoA + NAD+  (cytosol)
   Genes: ECPA3_RS23285

6. malate decarboxylating oxidoreductase (decarboxylating), EC 1.1.1.83
   D-Malate + NAD+ → CO2 + NADH + Pyruvate  (cytosol)
   Genes: ECPA3_RS14335 and ECPA3_RS14335

7. succinate-semialdehyde dehydrogenase (NAD), reversible, EC 1.2.1.16, 1.2.1.24
   H2O + NAD+ + Succinic semialdehyde ⇌ 2 H+ + NADH + Succinate  (cytosol)
   Genes: ECPA3_RS15895

8. succinate-semialdehyde dehydrogenase (NADP), reversible, EC 1.2.1.16
   H2O + NADP+ + Succinic semialdehyde ⇌ 2 H+ + NADPH + Succinate  (cytosol)
   Genes: ECPA3_RS08840

Genes: ECPA3_RS10495, ECPA3_RS02870, ECPA3_RS14870, ECPA3_RS23285, ECPA3_RS14335, ECPA3_RS15895, ECPA3_RS08840

Subsystem: Butanoate metabolism